Lreu_ca_gp (Lactobacillus_reuteri_MM41A_GEM): Murein Biosynthesis
Organism: Limosilactobacillus reuteri
3 reactions and 3 genes.
The model file names no subsystems; reactions are grouped by the subsystem or pathway that their identifiers have in BiGG, VMH, KEGG or MetaCyc, so a group may be only a fragment of its pathway.

1. Murein polymerizing transglycosylase (MPTG)
   2 Undecaprenyl-diphospho-N-acetylmuramoyl-(N-acetylglucosamine)-L-ala-D-glu-meso-2,6-diaminopimeloyl-D-ala-D-ala [cytosol] => 2 H+ [cytosol] + 2 Undecaprenyl diphosphate [cytosol] + Two linked disacharide pentapeptide murein units (uncrosslinked, middle of chain) [periplasm]
   Genes: G_MBLCLPDI_00669

2. Murein crosslinking transpeptidase 1A:(A2pm->D-ala) (periplasm) (MCTP1App)
   Two linked disacharide pentapeptide murein units (uncrosslinked, middle of chain) => D-Alanine + Two disacharide linked murein units, pentapeptide crosslinked tetrapeptide (A2pm->D-ala) (middle of chain)  (periplasm)

3. Murein D,D-carboxypeptidase (murein5px4p) (periplasm) (MDDCP1pp), EC 3.4.16.4
   H2O + Two disacharide linked murein units, pentapeptide crosslinked tetrapeptide (A2pm->D-ala) (middle of chain) => D-Alanine + Two disacharide linked murein units, tetrapeptide corsslinked tetrapeptide (A2pm->D-ala) (middle of chain)  (periplasm)
   Genes: G_MBLCLPDI_01699 or G_MBLCLPDI_02002

Genes: G_MBLCLPDI_01699, G_MBLCLPDI_02002, G_MBLCLPDI_00669